One subsystem of SRR9205716.asm1 (Gibbons-Lab/2021_microbiome_course_data), a genome-scale metabolic model of an organism or community that the file does not name: 7 reactions and 7 genes.
The model file names no subsystems; reactions are grouped by the subsystem or pathway that their identifiers have in BiGG, VMH, KEGG or MetaCyc, so a group may be only a fragment of its pathway.

1. Adenylate kinase (d form)
   DAMP + DATP ⇌ 2 DADP  (cytosol)
   Genes: k141_36_58

2. 3'-Phospho-5'-adenylyl sulfate 3'-phosphohydrolase, EC 3.1.3.7
   H2O + 3'-Phosphoadenylyl sulfate → Adenosine 5'-phosphosulfate + Phosphate  (cytosol)
   Genes: k141_29_29

3. Adenylate kinase
   CMP + CTP ⇌ 2 CDP  (cytosol)
   Genes: k141_36_58

4. Adenylate kinase
   CTP + DCMP ⇌ CDP + DCDP  (cytosol)
   Genes: k141_36_58

5. Nucleoside-diphosphatase (dUDP), EC 3.6.1.23
   DUDP + H2O → DUMP + H+ + Phosphate  (cytosol)
   Genes: k141_99_331

6. Nucleoside-diphosphate kinase (ATP dIDP), EC 2.7.4.6
   ATP + DIDP; 2'-deoxyinosine-5'-diphosphate(3-) ⇌ ADP + DITP(4-)  (cytosol)
   Genes: k141_36_58 or k141_97_221

7. Sulfate adenylyltransferase, EC 2.7.7.4
   ATP + H+ + Sulfate → Adenosine 5'-phosphosulfate + Diphosphate  (cytosol)
   Genes: k141_29_27 or (k141_29_25 and k141_29_26)

Genes: k141_36_58, k141_29_29, k141_99_331, k141_97_221, k141_29_27, k141_29_25, k141_29_26

Subsystem: Nucleotides